Gut microbiome atlas model msp_1293: Fatty Acid Degradation
Organism: Clostridiales bacterium UBA643 (metagenomic species pangenome msp_1293)
9 reactions.
The model file names no subsystems; reactions are grouped by the subsystem or pathway that their identifiers have in BiGG, VMH, KEGG or MetaCyc, so a group may be only a fragment of its pathway.

- Crotonyl-CoA + FADH2 => FAD + Butyryl-CoA in the cytosol. Butanoyl-CoA:oxygen 2-oxidoreductase (EC 1.3.3.6, 1.3.99.2, 1.3.99.3, 1.3.99.-), no gene assigned.
- FADH2 + (2E)-Hexadecenoyl-CoA => FAD + Palmitoyl-CoA in the cytosol. Palmitoyl-CoA:oxygen 2-oxidoreductase (EC 1.3.3.6, 1.3.99.3, 1.3.99.13, 1.3.99.-), no gene assigned.
- FADH2 + (2E)-Octenoyl-CoA => FAD + Octanoyl-CoA in the cytosol. Octanoyl-CoA:oxygen 2-oxidoreductase (EC 1.3.3.6, 1.3.99.3, 1.3.99.13, 1.3.99.-), no gene assigned.
- FADH2 + (2E)-Dodecenoyl-CoA => FAD + Lauroyl-CoA in the cytosol. Lauroyl-CoA:(acceptor) 2,3-oxidoreductase (EC 1.3.3.6, 1.3.99.3, 1.3.99.13, 1.3.99.-), no gene assigned.
- FADH2 + (2E)-Tetradecenoyl-CoA => FAD + Myristoyl-CoA in the cytosol. Tetradecanoyl-CoA:(acceptor) 2,3-oxidoreductase (EC 1.3.3.6, 1.3.99.3, 1.3.99.13, 1.3.99.-), no gene assigned.
- FADH2 + (2E)-Hexenoyl-CoA => FAD + Hexanoyl-CoA in the cytosol. Hexanoyl-CoA:(acceptor) 2,3-oxidoreductase (EC 1.3.3.6, 1.3.99.2, 1.3.99.3, 1.3.99.13, 1.3.99.-), no gene assigned.
- FADH2 + (2E)-Decenoyl-CoA => FAD + Decanoyl-CoA in the cytosol. Decanoyl-CoA:(acceptor) 2,3-oxidoreductase (EC 1.3.3.6, 1.3.99.3, 1.3.99.13, 1.3.99.-), no gene assigned.
- NADH + H+ + RCHO => NAD + 1-Alcohol in the cytosol. primary_alcohol:NAD+ oxidoreductase (EC 1.1.1.1, 1.1.1.71), no gene assigned.
- NAD + Reduced rubredoxin <=> NADH + H+ + Oxidized rubredoxin in the cytosol. Rubredoxin:NAD+ oxidoreductase (EC 1.18.1.1, 1.18.1.4), no gene assigned.